Path2Models BMID000000141725: Cyanoamino acid metabolism
Organism: Borrelia burgdorferi (strain ATCC 35210 / B31 / CIP 102532 / DSM 4680)
3 reactions and 3 genes.
The model assigns no subsystems; reactions are grouped by the KEGG pathway of their KEGG reaction, so a group may be only a fragment of its pathway. Arrows are two-way because the pipeline did not curate directions.

1. 5,10-Methylenetetrahydrofolate:glycine hydroxymethyltransferase, EC 2.1.2.1
   (6R)-5,10-methylenetetrahydrofolate + H2O + glycine ⇌ L-serine + (6S)-5,6,7,8-tetrahydrofolate  (intracellular)
   Genes: BB_0601 or MetaCyc_G9SO_603_MONOMER

2. RXN-5341.c, EC 3.2.1.21
   H2O + linamarin ⇌ beta-D-glucose + 2-hydroxy-2-methylpropanenitrile  (intracellular)
   Genes: MetaCyc_G9SO_626_MONOMER

3. RXN-9674.c, EC 3.2.1.21
   beta-D-glucose + (2R)-2-hydroxy-2-methylbutanenitrile ⇌ lotaustralin + H2O  (intracellular)
   Genes: MetaCyc_G9SO_626_MONOMER

Genes: BB_0601, MetaCyc_G9SO_603_MONOMER, MetaCyc_G9SO_626_MONOMER